1114_or_mb1_mdr_rdr_dp_mb2_lib_bz_fix (JorgeAEP/JorgeEspejel_MasterThesis): Mannan Metabolism
Organism: an organism or community that the file does not name
7 reactions and 1 gene.
The model file names no subsystems; reactions are grouped by the subsystem or pathway that their identifiers have in BiGG, VMH, KEGG or MetaCyc, so a group may be only a fragment of its pathway.

1. Hydrolysis of galactomannan
   Galactomannan(n=4 repeat units mannose, alpha-1,4 man) + 3 H2O => D-Galactose + 3 D-Mannose  (cytosol)
   Genes: OCMEHE_00973

2. Hydrolysis of galactomannan
   Galactomannan(n=6 repeat units mannose, alpha-1,4 man) + 5 H2O => 2 D-Galactose + 4 D-Mannose  (cytosol)
   Genes: OCMEHE_00973

3. Hydrolysis of glucomannan
   Glucomannan (n=4 repeat units, glc beta-1,4 man) + 3 H2O => D-Glucose + 3 D-Mannose  (cytosol)
   Genes: OCMEHE_00973

4. Hydrolysis of glucomannan
   Glucomannan (n=6 repeat units, glc beta-1,4 man) + 5 H2O => 2 D-Glucose + 4 D-Mannose  (cytosol)
   Genes: OCMEHE_00973

5. Mannase
   H2O + Mannotetraose => D-Mannose + Mannotriose (beta-1,4)  (cytosol)
   Genes: OCMEHE_00973

6. Mannase
   H2O + Mannotriose (beta-1,4) => D-Mannose + Mannobiose (beta-1,4)  (cytosol)
   Genes: OCMEHE_00973

7. Mannase
   H2O + Mannobiose (beta-1,4) => 2 D-Mannose  (cytosol)
   Genes: OCMEHE_00973